MGYG000316505.gff (ParkinsonLab/ChickenGIT_modeling): glucose and glucose-1-phosphate degradation
Organism: an organism or community that the file does not name
5 reactions and 2 genes.

reaction | equation | compartment | EC | gene rule | PMID
alpha-D-Glucose 1-phosphate 1,6-phosphomutase | Glucose-1-phosphate <-> D-glucose-6-phosphate | cytosol | 5.4.2.2, 2.7.5.1 | MGYG000316505_46_1691_3259 | -
D-Ribose 1,5-phosphomutase | Ribose 1-phosphate <-> ribose-5-phosphate | cytosol | 5.4.2.7, 2.7.5.6 | MGYG000316505_46_1691_3259 or MGYG000316505_4_7591_8763 | -
alpha-D-Hexose 1-phosphate 1,6-phosphomutase | alpha-D-Hexose 1-phosphate <-> alpha-D-Hexose 6-phosphate | cytosol | 5.4.2.2, 2.7.5.1 | MGYG000316505_46_1691_3259 | -
alpha-D-glucose 1,6-phosphomutase | Glucose-1-phosphate <-> beta-D-Glucose 6-phosphate | cytosol | 5.4.2.2, 2.7.5.1 | MGYG000316505_46_1691_3259 | -
D-Ribose 1,5-phosphomutase | Ribose 1-phosphate <-> alpha-D-Ribose 5-phosphate | cytosol | 5.4.2.7, 2.7.5.6 | MGYG000316505_46_1691_3259 or MGYG000316505_4_7591_8763 | -